AGORA2 Streptococcus pneumoniae GA47562: Tryptophan metabolism
Organism: Streptococcus pneumoniae GA47562
8 reactions and 10 genes.

reaction | equation | compartment | EC | gene rule | PMID
anthranilate synthase | chorismate + L-glutamine => anthranilate + L-glutamate + H+ + Pyruvate | cytosol | 4.1.3.27 | 760841.3.1707_1.peg | -
anthranilate phosphoribosyltransferase | anthranilate + 5-Phospho-alpha-D-ribose 1-diphosphate => Diphosphate + N-(5-Phospho-D-ribosyl)anthranilate | cytosol | 2.4.2.18 | 760841.3.1705_5.peg | -
phosphoribosylanthranilate isomerase | N-(5-Phospho-D-ribosyl)anthranilate <=> 1-(2-Carboxyphenylamino)-1-deoxy-D-ribulose 5-phosphate | cytosol | 5.3.1.24 | 760841.3.1703_6.peg | -
indole-3-glycerol-phosphate synthase | 1-(2-Carboxyphenylamino)-1-deoxy-D-ribulose 5-phosphate + H+ => C-(3-Indolyl)-glycerol 3-phosphate + CO2 + H2O | cytosol | 4.1.1.48 | 760841.3.1704_9.peg | -
tryptophan synthase (indoleglycerol phosphate) | C-(3-Indolyl)-glycerol 3-phosphate + L-serine => Glyceraldehyde 3-phosphate + H2O + L-tryptophan | cytosol | 4.2.1.20 | 760841.3.1701_10.peg or 760841.3.1702_11.peg | -
(1S,2R)-1-C-(indol-3-yl)glycerol 3-phosphate | C-(3-Indolyl)-glycerol 3-phosphate <=> Glyceraldehyde 3-phosphate + Indole | cytosol | 4.2.1.20 | CN18_RS11240 and CN18_RS11245 | -
tryptophan synthase (indole) | Indole + L-serine => H2O + L-tryptophan | cytosol | 4.2.1.122, 4.2.1.20 | CN18_RS11240 and CN18_RS11245 | -
anthranilate synthase 2 | chorismate + Ammonium => anthranilate + H2O + H+ + Pyruvate | cytosol | 4.1.3.27 | CN18_RS11265 and CN18_RS11270 | -

Genes: 760841.3.1705_5.peg, 760841.3.1707_1.peg, CN18_RS11265, CN18_RS11270, 760841.3.1704_9.peg, 760841.3.1703_6.peg, 760841.3.1701_10.peg, 760841.3.1702_11.peg, CN18_RS11240, CN18_RS11245